One subsystem of Rectum.out.p_ctg.gfa.seq.fa.len.circular.fa.143 (ParkinsonLab/ChickenGIT_modeling), a genome-scale metabolic model of an organism or community that the file does not name: 6 reactions and 2 genes.

1. diphosphate:D-fructose-6-phosphate 1-phosphotransferase, EC 2.7.1.90
   PPi + D-fructose-6-phosphate → Phosphate + H+ + D-fructose-1,6-bisphosphate  (cytosol)
   Genes: Rectum_out_p_ctg_gfa_seq_fa_len_circular_670211_671344

2. D-fructose-1,6-bisphosphate D-glyceraldehyde-3-phosphate-lyase (glycerone-phosphate-forming), EC 4.1.2.13, 4.1.2.7
   D-fructose-1,6-bisphosphate ⇌ Glycerone-phosphate + Glyceraldehyde3-phosphate  (cytosol)
   Genes: Rectum_out_p_ctg_gfa_seq_fa_len_circular_699755_700681

3. Sedoheptulose 1,7-bisphosphate D-glyceraldehyde-3-phosphate-lyase, EC 4.1.2.13, 4.1.2.7
   Sedoheptulose 1,7-bisphosphate ⇌ Glycerone-phosphate + D-Erythrose4-phosphate  (cytosol)
   Genes: Rectum_out_p_ctg_gfa_seq_fa_len_circular_699755_700681

4. D-Fructose 1-phosphate D-glyceraldehyde-3-phosphate-lyase, EC 4.1.2.13, 4.1.2.7
   D-fructose-1-phosphate ⇌ Glycerone-phosphate + D-Glyceraldehyde  (cytosol)
   Genes: Rectum_out_p_ctg_gfa_seq_fa_len_circular_699755_700681

5. beta-D-fructose-1,6-bisphosphate D-glyceraldehyde-3-phosphate-lyase (glycerone-phosphate-forming), EC 4.1.2.13, 4.1.2.7
   1,6-di-O-phosphonato-beta-D-fructofuranose ⇌ Glycerone-phosphate + Glyceraldehyde3-phosphate  (cytosol)
   Genes: Rectum_out_p_ctg_gfa_seq_fa_len_circular_699755_700681

6. diphosphate:beta-D-fructose-6-phosphate 1-phosphotransferase, EC 2.7.1.90
   PPi + 6-O-phosphonato-beta-D-fructofuranose → Phosphate + H+ + 1,6-di-O-phosphonato-beta-D-fructofuranose  (cytosol)
   Genes: Rectum_out_p_ctg_gfa_seq_fa_len_circular_670211_671344

Subsystem: pentose phosphate pathway (non-oxidative branch) II